One subsystem of AGORA2 Streptococcus agalactiae CCUG 29782, a genome-scale metabolic model of Streptococcus agalactiae CCUG 29782, version 2.01: 19 reactions and 12 genes.

reaction | equation | compartment | EC | gene rule | PMID
beta-fructofuranosidase | H2O + Sucrose 6-phosphate -> D-Fructose + D-Glucose 6-phosphate | cytosol | 3.2.1.26 | - | -
glycogen synthase (ADPGlc) | ADP alpha-D-glucoside(2-) -> ADP + Glycogen + H+ | cytosol | 2.4.1.21 | SAG0056_RS0109330 | -
glycogen phosphorylase | Glycogen + phosphate -> D-Glucose 1-phosphate | cytosol | - | SAG0056_RS0103570 or WP_000197727.1 | -
3 phospho D glyceroyl phosphate alpha D glucose 1 phosphate 6 phosphotransferase | 3-Phospho-D-glyceroyl phosphate + D-Glucose 1-phosphate -> 3-Phospho-D-glycerate + Alpha-D-Glucose 1,6-bisphosphate | cytosol | - | SAG0056_RS0109040 | -
D Glucose 1 phosphate D glucose 1 phosphate 6 phosphotransferase irreversible | 2 D-Glucose 1-phosphate + H+ -> Alpha-D-Glucose 1,6-bisphosphate + D-glucose | cytosol | - | WP_001062632.1 | -
Sucrose:sucrose 1F-beta-D-fructosyltransferase | 2 Sucrose <-> 1F-beta-D-Fructosylsucrose + D-glucose | cytosol | - | SAG0056_RS0106590 or QOR44_RS01680 | -
Maltodextrin phosphorylase (maltopentaose) | maltopentaose + phosphate <-> D-Glucose 1-phosphate + Maltotetraose | cytosol | 2.4.1.1 | WP_000197727.1 or SAG0056_RS0103570 | -
Maltodextrin phosphorylase (maltohexaose) | Maltohexaose + phosphate <-> D-Glucose 1-phosphate + maltopentaose | cytosol | 2.4.1.1 | SAG0056_RS0103570 or WP_000197727.1 | -
Maltodextrin phosphorylase (maltoheptaose) | maltoheptaose + phosphate <-> D-Glucose 1-phosphate + Maltohexaose | cytosol | 2.4.1.1 | SAG0056_RS0103570 or WP_000197727.1 | -
Amylomaltase (maltohexaose) | Maltose + Maltohexaose -> D-glucose + maltoheptaose | cytosol | 2.4.1.25 | SAG0056_RS0103575 | -
Amylomaltase (maltopentaose) | Maltose + maltopentaose -> D-glucose + Maltohexaose | cytosol | 2.4.1.25 | SAG0056_RS0103575 | -
Amylomaltase (maltotetraose) | Maltose + Maltotetraose -> D-glucose + maltopentaose | cytosol | 2.4.1.25 | SAG0056_RS0103575 | -
maltose-6-phosphate hydrolase | H2O + Maltose 6-phosphate -> D-Glucose 6-phosphate + D-glucose | cytosol | 3.2.1.122 | - | -
Maltodextrin Glucosidase (Maltotriose) | H2O + maltotriose -> D-glucose + Maltose | cytosol | 3.2.1.20 | - | -
Amylomaltase (maltotriose) | Maltose + maltotriose -> D-glucose + Maltotetraose | cytosol | 2.4.1.25 | SAG0056_RS0103575 | -
maltose O-acetyltransferase | Acetyl-CoA + Maltose <-> Acetyl-maltose + CoA | cytosol | 2.3.1.79 | SAG0056_RS0110505 | -
pullulane hydrolysis by alpha-1,6 pullulanase and alpha-amylase | 399 H2O + pullulan (n=1200 repeat units, alpha-1,4 and alph-1,6 bounds) -> 400 maltotriose | extracellular space | 3.2.1.41 | - | -
trehalose-6-phosphate hydrolase | H2O + alpha,alpha-Trehalose 6-phosphate -> D-Glucose 6-phosphate + D-glucose | cytosol | 3.2.1.93 | SAG0056_RS0100310 | -
Alpha, Alpha-Trehalase | H2O + Trehalose -> 2 D-glucose | cytosol | 3.2.1.28 | WP_000966714.1 or SAG0056_RS0101695 | -

Genes: SAG0056_RS0103575, SAG0056_RS0109040, WP_001062632.1, SAG0056_RS0103570, WP_000197727.1, SAG0056_RS0109330, SAG0056_RS0110505, SAG0056_RS0106590, QOR44_RS01680, SAG0056_RS0100310, WP_000966714.1, SAG0056_RS0101695

Subsystem: Starch and sucrose metabolism